Reactions with no subsystem in Thiobacillus denitrificans ATCC 25259 (part 3 of 3)
Subsystem of Thiobacillus_denitrificans_ATCC_25259_SEED_model (yw595/SEED), a genome-scale metabolic model of Thiobacillus denitrificans ATCC 25259. It holds 542 reactions and 218 genes.

- D-glucose-6-phosphate ⇌ beta-D-Glucose 6-phosphate in the cytosol. alpha-D-Glucose 6-phosphate ketol-isomerase (EC 5.1.3.15), encoded by (peg.2219) or (peg.601).
- D-Glucose [extracellular] + Phosphoenolpyruvate [cytosol] ⇌ Pyruvate [cytosol] + D-glucose-6-phosphate [cytosol]. Glucose-phosphotransferase (PTS) system, encoded by peg.2487.
- Phosphoenolpyruvate + Glycerone ⇌ Pyruvate + Glycerone-phosphate in the cytosol. Phosphoenolpyruvate:glycerone phosphotransferase (EC 2.7.1.121), encoded by peg.2487.
- Phosphoenolpyruvate [cytosol] + Maltose [extracellular] ⇌ Pyruvate [cytosol] + maltose-6-phosphate [cytosol]. maltose transport via PEP:Pyr PTS, encoded by peg.2487.
- Phosphoenolpyruvate [cytosol] + N-Acetyl-D-glucosamine [extracellular] ⇌ Pyruvate [cytosol] + N-Acetyl-D-glucosamine 6-phosphate [cytosol]. N-Acetyl-D-glucosamine transport via PEP:Pyr PTS, encoded by peg.2487.
- Phosphoenolpyruvate [cytosol] + Dulcose [extracellular] ⇌ Pyruvate [cytosol] + Galactitol 1-phosphate [cytosol]. Galactitol transport via PEP:Pyr PTS, encoded by peg.2487.
- Phosphoenolpyruvate [cytosol] + D-Fructose [extracellular] ⇌ Pyruvate [cytosol] + D-fructose-6-phosphate [cytosol]. Fructose transport via PEP:Pyr PTS (f6p generating), encoded by peg.2487.
- Phosphoenolpyruvate [cytosol] + D-Mannose [extracellular] ⇌ Pyruvate [cytosol] + D-mannose-6-phosphate [cytosol]. D-mannose transport via PEP:Pyr PTS, encoded by peg.2487.
- Phosphoenolpyruvate [cytosol] + GLUM [extracellular] ⇌ Pyruvate [cytosol] + D-Glucosamine phosphate [cytosol]. D-glucosamine transport via PEP:Pyr PTS, encoded by peg.2487.
- Phosphoenolpyruvate [cytosol] + N-Acetyl-D-mannosamine [extracellular] ⇌ Pyruvate [cytosol] + N-Acetylmannosamine 6-phosphate [cytosol]. N-acetyl-D-mannosamine transport via PTS, encoded by peg.2487.
- Phosphoenolpyruvate [cytosol] + D-Mannitol [extracellular] ⇌ Pyruvate [cytosol] + D-mannitol-1-phosphate [cytosol]. mannitol transport via PEP:Pyr PTS, encoded by peg.2487.
- Phosphoenolpyruvate [cytosol] + Sucrose [extracellular] ⇌ Pyruvate [cytosol] + 6-Phosphosucrose [cytosol]. sucrose transport via PEP:Pyr PTS, encoded by peg.2487.
- Phosphoenolpyruvate [cytosol] + D-Fructose [extracellular] ⇌ Pyruvate [cytosol] + D-fructose-1-phosphate [cytosol]. D-fructose transport via PEP:Pyr PTS, encoded by peg.2487.
- Phosphoenolpyruvate [cytosol] + TRHL [extracellular] ⇌ Pyruvate [cytosol] + Trehalose 6-phosphate [cytosol]. trehalose transport via PEP:Pyr PTS (EC 2.7.1.69), encoded by peg.2487.
- Phosphoenolpyruvate [cytosol] + Sorbitol [extracellular] ⇌ Pyruvate [cytosol] + Sorbitol 6-phosphate [cytosol]. D-sorbitol transport via PEP:Pyr PTS, encoded by peg.2487.
- D-fructose-1-phosphate ⇌ Glycerone-phosphate + D-Glyceraldehyde in the cytosol. D-Fructose 1-phosphate D-glyceraldehyde-3-phosphate-lyase (EC 4.1.2.13), encoded by peg.73.
- H2O + NAD + D-Glyceraldehyde ⇌ NADH + 2 H+ + Glycerate in the cytosol. D-Glyceraldehyde:NAD+ oxidoreductase (EC 1.2.1.3), encoded by GAPFILLING.
- NADP + Glycerate ⇌ NADPH + H+ + Tartronate semialdehyde in the cytosol. (R)-Glycerate:NADP+ oxidoreductase (EC 1.1.1.60), encoded by peg.919.
- ADPglucose + glycogen(n-1) ⇌ ADP + Glycogen in the cytosol. glycogen synthase (ADPGlc) (EC 2.4.1.21), encoded by peg.2213.
- H2O [cytosol] + ATP [cytosol] + Gly-Tyr [extracellular] → ADP [cytosol] + Phosphate [cytosol] + Gly-Tyr [cytosol]. Gly-Try ABC transporters (EC 3.A.1.5.-), encoded by peg.1765 and peg.1767 and peg.1768.
- UDP-N-acetylglucosamine ⇌ UDP-N-acetyl-D-galactosamine in the cytosol. UDP-N-acetyl-D-glucosamine 4-epimerase (EC 5.1.3.7), encoded by peg.1970.
- ATP + 1,2-Diisohexadecanoyl-sn-glycerol ⇌ ADP + 1,2-diisohexadecanoyl-sn-glycerol 3-phosphate in the cytosol. isohexadecanoyl-Diacylglycerol kinase (EC 2.7.1.107), encoded by peg.122.
- CTP + 1,2-diisohexadecanoyl-sn-glycerol 3-phosphate ⇌ PPi + CDP-1,2-diisohexadecanoylglycerol in the cytosol. isohexadecanoyl-phosphatidate cytidylyltransferase (EC 2.7.7.41), encoded by peg.54.
- L-Serine + CDP-1,2-diisohexadecanoylglycerol → CMP + H+ + Diisohexadecanoylphosphatidylserine in the cytosol. isohexadecanoyl-CDPdiacylglycerol-serine O-phosphatidyltransferase (EC 2.7.8.8), encoded by (peg.1482) or (peg.2103).
- 2 H+ + Diisohexadecanoylphosphatidylserine ⇌ CO2 + Diisohexadecanoylphosphatidylethanolamine in the cytosol. isohexadecanoyl-phosphatidylserine decarboxylase (EC 4.1.1.65), encoded by peg.2104.
- NADH [cytosol] + 4.5 H+ [cytosol] + Ubiquinone-8 [cytosol] ⇌ NAD [cytosol] + 3.5 H+ [extracellular] + Ubiquinol-8 [cytosol]. NADH dehydrogenase (ubiquinone-8 & 3.5 protons) (EC 1.6.5.3), encoded by peg.1141 and peg.1143 and peg.1144 and peg.1145 and peg.1146 and peg.1147 and peg.1148 and peg.1149 and peg.1150 and peg.1151 and peg.1152 and peg.1153 and peg.1154 and peg.1155.
- ATP + CoA + H+ + fa1 → PPi + AMP + fa1coa in the cytosol. FACOAL140(ISO) (EC 6.2.1.3), encoded by peg.2669.
- H2O [cytosol] + ATP [cytosol] + Ala-His [extracellular] → ADP [cytosol] + Phosphate [cytosol] + H+ [cytosol] + Ala-His [cytosol]. Dipeptide transport via ABC system (ala-his) (EC 3.6.3.23, 3.A.1.5.-), encoded by peg.1765 and peg.1767 and peg.1768.
- H2O + 1,3-Bisphospho-D-glycerate → Phosphate + 2 H+ + 3-Phosphoglycerate in the cytosol. 3-Phospho-D-glyceroyl phosphate phosphohydrolase (EC 3.6.1.7), encoded by peg.287.
- NADH + H+ + Ubiquinone-8 → NAD + Ubiquinol-8 in the cytosol. NADH dehydrogenase (ubiquinone-8 ) (EC 1.6.5.2, 1.6.5.3, 1.6.5.9), encoded by (peg.2151) or (peg.2728).
- 24 UDP-N-acetylglucosamine + Anteisopentadecanoyllipoteichoic acid (n=24), linked, unsubstituted ⇌ 24 UDP + Anteisopentadecanoyllipoteichoic acid (n=24), linked, N-acetyl-D-glucosamine in the cytosol. anteisopentadecanoyl-lipoteichoic acid synthesis (n=24), linked, N-acetylglucosamine substituted (EC 2.7.8.-), encoded by peg.1969.
- H2O [cytosol] + ATP [cytosol] + gly-glu-L [extracellular] → ADP [cytosol] + Phosphate [cytosol] + H+ [cytosol] + gly-glu-L [cytosol]. Dipeptide transport via ABC system (gly-glu), encoded by peg.1765 and peg.1767 and peg.1768.
- ATP + 1,2-Diacyl-sn-glycerol didodecanoyl ⇌ ADP + 1,2-didodecanoyl-sn-glycerol 3-phosphate in the cytosol. diacylglycerol kinase (n-C12:0) (EC 2.7.1.107), encoded by peg.122.
- CTP + 1,2-didodecanoyl-sn-glycerol 3-phosphate ⇌ PPi + CDP-1,2-didodecanoylglycerol in the cytosol. CDP-diacylglycerol synthetase (n-C12:0) (EC 2.7.7.41), encoded by peg.54.
- L-Serine + CDP-1,2-didodecanoylglycerol → CMP + H+ + phosphatidylserine didodecanoyl in the cytosol. Phosphatidylserine syntase (n-C12:0) (EC 2.7.8.8), encoded by (peg.1482) or (peg.2103).
- 2 H+ + phosphatidylserine didodecanoyl ⇌ CO2 + phosphatidylethanolamine didodecanoyl in the cytosol. Phosphatidylserine decarboxylase (n-C12:0) (EC 4.1.1.65), encoded by peg.2104.
- H2O [cytosol] + ATP [cytosol] + Gly-Leu [extracellular] → ADP [cytosol] + Phosphate [cytosol] + Gly-Leu [cytosol]. Gly-Leu ABC transporters (EC 3.A.1.5.-), encoded by peg.1765 and peg.1767 and peg.1768.
- ATP + 1,2-Diacyl-sn-glycerol dioctadecanoyl ⇌ ADP + 1,2-dioctadecanoyl-sn-glycerol 3-phosphate in the cytosol. diacylglycerol kinase (n-C18:0) (EC 2.7.1.107), encoded by peg.122.
- CTP + 1,2-dioctadecanoyl-sn-glycerol 3-phosphate ⇌ PPi + CDP-1,2-dioctadecanoylglycerol in the cytosol. CDP-diacylglycerol synthetase (n-C18:0) (EC 2.7.7.41), encoded by peg.54.
- L-Serine + CDP-1,2-dioctadecanoylglycerol → CMP + H+ + phosphatidylserine dioctadecanoyl in the cytosol. Phosphatidylserine syntase (n-C18:0) (EC 2.7.8.8), encoded by (peg.1482) or (peg.2103).
- 2 H+ + phosphatidylserine dioctadecanoyl ⇌ CO2 + phosphatidylethanolamine dioctadecanoyl in the cytosol. Phosphatidylserine decarboxylase (n-C18:0) (EC 4.1.1.65), encoded by peg.2104.
- H2O + Phosphatidylglycerophosphate ditetradec-7-enoyl → Phosphate + H+ + Phosphatidylglycerol ditetradec-7-enoyl in the cytosol. phosphatidylglycerol phosphate phosphatase (n-C14:1) (EC 3.1.3.27), encoded by peg.2082.
- H2O + 3 H+ + Allophanate → 2 CO2 + 2 NH3 in the cytosol. Urea-1-carboxylate amidohydrolase (EC 3.5.1.54), encoded by peg.2368 and peg.2369.
- 2 H2O + Arabinan ⇌ 3 L-Arabinose in the cytosol. alpha-N-arabinofuranosidase (EC 3.2.1.55), encoded by peg.1886.
- NAD + TTP ⇌ NADP + dTDP in the cytosol. NAD kinase (dTTP) (EC 2.7.1.23), encoded by peg.2171.
- dTDP-rhamnose + kdo-phospho-heptosyl-phospho-heptosyl-heptosyl-kdo2-lipidA ⇌ dTDP + inner core oligosaccharide lipid A in the cytosol. rhamnosyltransferase I (LPS core biosynthesis), encoded by INITIALGAPFILLING.
- UDP-glucose + inner core oligosaccharide lipid A ⇌ UDP + glucosyl-inner core oligosaccharide lipid A in the cytosol. glucosyltransferase I (LPS core synthesis) (EC 2.4.1.-), encoded by INITIALGAPFILLING.
- UDP-glucose + glucosyl-inner core oligosaccharide lipid A ⇌ UDP + galactosyl-glucosyl-inner core oligosaccharide lipid A in the cytosol. galactosyltransferase I (LPS core synthesis) (EC 2.4.1.-), encoded by INITIALGAPFILLING.
- UDP-glucose + galactosyl-glucosyl-inner core oligosaccharide lipid A ⇌ UDP + glucosyl-galactosyl-glucosyl-inner core oligosaccharide lipid A in the cytosol. glucosyltransferase II (LPS core synthesis) (EC 2.4.1.-), encoded by INITIALGAPFILLING.
- UDP-glucose + glucosyl-galactosyl-glucosyl-inner core oligosaccharide lipid A ⇌ UDP + glucosyl-glucosyl-galactosyl-glucosyl-inner core oligosaccharide lipid A in the cytosol. glucosyltransferase III (LPS core synthesis) (EC 2.4.1.-), encoded by INITIALGAPFILLING.
- ADP-L-glycero-D-manno-heptose + glucosyl-glucosyl-galactosyl-glucosyl-inner core oligosaccharide lipid A ⇌ ADP + core oligosaccharide lipid A in the cytosol. heptosyltransferase IV (LPS core synthesis) (EC 2.4.1.56), encoded by INITIALGAPFILLING.
- H2O [cytosol] + ATP [cytosol] + Molybdate [extracellular] → ADP [cytosol] + Phosphate [cytosol] + H+ [cytosol] + Molybdate [cytosol]. molybdate transport via ABC system (EC 3.6.3.29, 3.A.1.8.-), encoded by peg.1303 and peg.1304 and peg.1305.
- H2O [cytosol] + ATP [cytosol] + Pb [cytosol] → ADP [cytosol] + Phosphate [cytosol] + H+ [cytosol] + Pb [extracellular]. Lead (Pb+2) ABC transporter, encoded by (peg.2264) or (peg.2344).
- ATP + 1,2-Diisopentadecanoyl-sn-glycerol ⇌ ADP + 1,2-diisopentadecanoyl-sn-glycerol 3-phosphate in the cytosol. isopentadecanoyl-Diacylglycerol kinase (EC 2.7.1.107), encoded by peg.122.
- CTP + 1,2-diisopentadecanoyl-sn-glycerol 3-phosphate ⇌ PPi + CDP-1,2-diisopentadecanoylglycerol in the cytosol. isopentadecanoyl-phosphatidate cytidylyltransferase (EC 2.7.7.41), encoded by peg.54.
- L-Serine + CDP-1,2-diisopentadecanoylglycerol → CMP + H+ + Diisopentadecanoylphosphatidylserine in the cytosol. isopentadecanoyl-CDPdiacylglycerol-serine O-phosphatidyltransferase (EC 2.7.8.8), encoded by (peg.1482) or (peg.2103).
- 2 H+ + Diisopentadecanoylphosphatidylserine ⇌ CO2 + Diisopentadecanoylphosphatidylethanolamine in the cytosol. isopentadecanoyl-phosphatidylserine decarboxylase (EC 4.1.1.65), encoded by peg.2104.
- ATP + 1,2-Diacyl-sn-glycerol ditetradec-7-enoyl ⇌ ADP + 1,2-ditetradec-7-enoyl-sn-glycerol 3-phosphate in the cytosol. diacylglycerol kinase (n-C14:1) (EC 2.7.1.107), encoded by peg.122.
- CTP + 1,2-ditetradec-7-enoyl-sn-glycerol 3-phosphate ⇌ PPi + CDP-1,2-ditetradec-7-enoylglycerol in the cytosol. CDP-diacylglycerol synthetase (n-C14:1) (EC 2.7.7.41), encoded by peg.54.
- L-Serine + CDP-1,2-ditetradec-7-enoylglycerol → CMP + H+ + phosphatidylserine ditetradec-7-enoyl in the cytosol. Phosphatidylserine syntase (n-C14:1) (EC 2.7.8.8), encoded by (peg.1482) or (peg.2103).
- 2 H+ + phosphatidylserine ditetradec-7-enoyl ⇌ CO2 + phosphatidylethanolamine ditetradec-7-enoyl in the cytosol. Phosphatidylserine decarboxylase (n-C14:1) (EC 4.1.1.65), encoded by peg.2104.
- ATP + 1,2-Dianteisopentadecanoyl-sn-glycerol ⇌ ADP + 1,2-dianteisopentadecanoyl-sn-glycerol 3-phosphate in the cytosol. anteisopentadecanoyl-Diacylglycerol kinase (EC 2.7.1.107), encoded by peg.122.
- CTP + 1,2-dianteisopentadecanoyl-sn-glycerol 3-phosphate ⇌ PPi + CDP-1,2-dianteisopentadecanoylglycerol in the cytosol. anteisopentadecanoyl-phosphatidate cytidylyltransferase (EC 2.7.7.41), encoded by peg.54.
- L-Serine + CDP-1,2-dianteisopentadecanoylglycerol → CMP + H+ + Dianteisopentadecanoylphosphatidylserine in the cytosol. anteisopentadecanoyl-CDPdiacylglycerol-serine O-phosphatidyltransferase (EC 2.7.8.8), encoded by (peg.1482) or (peg.2103).
- 2 H+ + Dianteisopentadecanoylphosphatidylserine ⇌ CO2 + Dianteisopentadecanoylphosphatidylethanolamine in the cytosol. anteisopentadecanoyl-phosphatidylserine decarboxylase (EC 4.1.1.65), encoded by peg.2104.
- H2O [cytosol] + ATP [cytosol] + ala-L-asp-L [extracellular] → ADP [cytosol] + Phosphate [cytosol] + H+ [cytosol] + ala-L-asp-L [cytosol]. Dipeptide transport via ABC system (ala-asp) (EC 3.6.3.23, 3.A.1.5.-), encoded by peg.1765 and peg.1767 and peg.1768.
- H2O [cytosol] + ATP [cytosol] + Zn2+ [extracellular] → ADP [cytosol] + Phosphate [cytosol] + Zn2+ [cytosol] + H+ [cytosol]. Zinc-ABC transport (EC 3.A.1.15.-, 7.2.2.s), encoded by peg.2611 and peg.2612.
- H2O + Cyanate → Carbamate in the cytosol. carbamate hydro-lyase (EC 4.2.1.104), encoded by peg.2039.
- 2 H+ + Carbamate ⇌ CO2 + NH3 in the cytosol. carbamate hydro-lyase (EC 4.2.1.104), spontaneous (no gene).
- H2O + Phosphatidylglycerophosphate dioctadecanoyl → Phosphate + H+ + Phosphatidylglycerol dioctadecanoyl in the cytosol. phosphatidylglycerol phosphate phosphatase (n-C18:0) (EC 3.1.3.27), encoded by peg.2082.
- H2O + Diisohexadecanoylphosphatidylglycerophosphate → Phosphate + H+ + Diisohexadecanoylphosphatidylglycerol in the cytosol. isohexadecanoyl-Phosphatidylglycerophosphate phosphohydrolase (EC 3.1.3.27), encoded by peg.2082.
- 24 UDP-N-acetylglucosamine + Isohexadecanoyllipoteichoic acid (n=24), linked, unsubstituted ⇌ 24 UDP + Isohexadecanoyllipoteichoic acid (n=24), linked, N-acetyl-D-glucosamine in the cytosol. isohexadecanoyl-lipoteichoic acid synthesis (n=24), linked, N-acetylglucosamine substituted (EC 2.7.8.-), encoded by peg.1969.
- ATP + Nicotinamide ribonucleotide ⇌ NAD + PPi in the cytosol. ATP:nicotinamide-nucleotide adenylyltransferase (EC 2.7.7.18), encoded by peg.2514.
- 24 UDP-N-acetylglucosamine + Stearoyllipoteichoic acid (n=24), linked, unsubstituted ⇌ 24 UDP + Stearoyllipoteichoic acid (n=24), linked, N-acetyl-D-glucosamine in the cytosol. stearoyl-lipoteichoic acid synthesis (n=24), linked, N-acetylglucosamine substituted (EC 2.7.8.-), encoded by peg.1969.
- ATP + CoA + H+ + fa6 → PPi + AMP + fa6coa in the cytosol. FACOAL160(ISO) (EC 6.2.1.3), encoded by peg.2669.
- H+ [extracellular] + K+ [cytosol] ⇌ H+ [cytosol] + K+ [extracellular]. potassium transport out via proton antiport (EC 2.A.37.-.-), encoded by peg.678 and peg.679 and peg.680.
- ATP + 1,2-Diisotetradecanoyl-sn-glycerol ⇌ ADP + 1,2-diisotetradecanoyl-sn-glycerol 3-phosphate in the cytosol. isotetradecanoyl-Diacylglycerol kinase (EC 2.7.1.107), encoded by peg.122.
- CTP + 1,2-diisotetradecanoyl-sn-glycerol 3-phosphate ⇌ PPi + CDP-1,2-diisotetradecanoylglycerol in the cytosol. isotetradecanoyl-phosphatidate cytidylyltransferase (EC 2.7.7.41), encoded by peg.54.
- L-Serine + CDP-1,2-diisotetradecanoylglycerol → CMP + H+ + Diisotetradecanoylphosphatidylserine in the cytosol. isotetradecanoyl-CDPdiacylglycerol-serine O-phosphatidyltransferase (EC 2.7.8.8), encoded by (peg.1482) or (peg.2103).
- 2 H+ + Diisotetradecanoylphosphatidylserine ⇌ CO2 + Diisotetradecanoylphosphatidylethanolamine in the cytosol. isotetradecanoyl-phosphatidylserine decarboxylase (EC 4.1.1.65), encoded by peg.2104.
- ATP + CoA + H+ + fa4 → PPi + AMP + fa4coa in the cytosol. FACOAL150(anteiso) (EC 6.2.1.3), encoded by peg.2669.
- H2O [cytosol] + ATP [cytosol] + Cys-Gly [extracellular] → ADP [cytosol] + Phosphate [cytosol] + H+ [cytosol] + Cys-Gly [cytosol]. Dipeptide transport via ABC system (cgly) (EC 3.6.3.23, 3.A.1.5.-), encoded by peg.1765 and peg.1767 and peg.1768.
- H2O [cytosol] + ATP [cytosol] + Gly-Phe [extracellular] → ADP [cytosol] + Phosphate [cytosol] + Gly-Phe [cytosol]. Gly-Phe ABC transporters (EC 3.A.1.5.-), encoded by peg.1765 and peg.1767 and peg.1768.
- H2O + Phosphatidylglycerophosphate didodecanoyl → Phosphate + H+ + Phosphatidylglycerol didodecanoyl in the cytosol. phosphatidylglycerol phosphate phosphatase (n-C14:0) (EC 3.1.3.27), encoded by peg.2082.
- 24 UDP-N-acetylglucosamine + Palmitoyllipoteichoic acid (n=24), linked, unsubstituted ⇌ 24 UDP + Palmitoyllipoteichoic acid (n=24), linked, N-acetyl-D-glucosamine in the cytosol. palmitoyl-lipoteichoic acid synthesis (n=24), linked, N-acetylglucosamine substituted (EC 2.7.8.-), encoded by peg.1969.
- 24 UDP-N-acetylglucosamine + Myristoyllipoteichoic acid (n=24), linked, unsubstituted ⇌ 24 UDP + Myristoyllipoteichoic acid (n=24), linked, N-acetyl-D-glucosamine in the cytosol. myristoyl-lipoteichoic acid synthesis (n=24), linked, N-acetylglucosamine substituted (EC 2.7.8.-), encoded by peg.1969.
- ATP + CoA + H+ + fa3 → PPi + AMP + fa3coa in the cytosol. FACOAL150(ISO) (EC 6.2.1.3), encoded by peg.2669.
- H2O + AppppA → 2 ADP in the cytosol. P1,P4-Bis(5'-nucleosyl)-tetraphosphate nucleotidebisphosphohydrolase (EC 3.6.1.41), encoded by peg.78.
- H2O + Phosphatidylglycerophosphate dioctadec-11-enoyl → Phosphate + H+ + Phosphatidylglycerol dioctadec-11-enoyl in the cytosol. phosphatidylglycerol phosphate phosphatase (n-C18:1) (EC 3.1.3.27), encoded by peg.2082.
- H2O [cytosol] + ATP [cytosol] + Vitamin B12r [extracellular] → ADP [cytosol] + Phosphate [cytosol] + H+ [cytosol] + Vitamin B12r [cytosol]. Cobalamin uptake in via ABC transport (EC 3.6.3.33), encoded by peg.1122.
- ATP + 1,2-Diacyl-sn-glycerol dioctadec-11-enoyl ⇌ ADP + 1,2-dioctadec-11-enoyl-sn-glycerol 3-phosphate in the cytosol. diacylglycerol kinase (n-C18:1) (EC 2.7.1.107), encoded by peg.122.
- CTP + 1,2-dioctadec-11-enoyl-sn-glycerol 3-phosphate ⇌ PPi + CDP-1,2-dioctadec-11-enoylglycerol in the cytosol. CDP-diacylglycerol synthetase (n-C18:1) (EC 2.7.7.41), encoded by peg.54.
- L-Serine + CDP-1,2-dioctadec-11-enoylglycerol → CMP + H+ + phosphatidylserine dioctadec-11-enoyl in the cytosol. Phosphatidylserine syntase (n-C18:1) (EC 2.7.8.8), encoded by (peg.1482) or (peg.2103).
- 2 H+ + phosphatidylserine dioctadec-11-enoyl ⇌ CO2 + phosphatidylethanolamine dioctadec-11-enoyl in the cytosol. Phosphatidylserine decarboxylase (n-C18:1) (EC 4.1.1.65), encoded by peg.2104.
- O2 + S-Dihydroorotate → H2O2 + Orotate in the cytosol. (S)-Dihydroorotate:oxygen oxidoreductase (EC 1.3.3.1), encoded by peg.574.
- 24 UDP-N-acetylglucosamine + Anteisoheptadecanoyllipoteichoic acid (n=24), linked, unsubstituted ⇌ 24 UDP + Anteisoheptadecanoyllipoteichoic acid (n=24), linked, N-acetyl-D-glucosamine in the cytosol. anteisoheptadecanoyl-lipoteichoic acid synthesis (n=24), linked, N-acetylglucosamine substituted (EC 2.7.8.-), encoded by peg.1969.
- Isopentenyldiphosphate + Farnesyldiphosphate → PPi + Geranylgeranyl diphosphate in the cytosol. trans,trans-Farnesyl-diphosphate:isopentenyl-diphosphate (EC 2.5.1.29), encoded by (peg.211) or (peg.291) or (peg.349).
- 2 Geranylgeranyl diphosphate → PPi + Prephytoene diphosphate in the cytosol. Geranylgeranyl-diphosphate:geranylgeranyl-diphosphate (EC 2.5.1.32), encoded by peg.1793.
- Prephytoene diphosphate → PPi + 15-cis-Phytoene in the cytosol. prephytoene diphosphate:geranylgeranyl-diphosphate (EC 2.5.1.32), encoded by peg.1793.
- Prephytoene diphosphate → PPi + Phytoene in the cytosol. prephytoene diphosphate:geranylgeranyl-diphosphate (EC 2.5.1.32), encoded by peg.1793.
- Isopentenyldiphosphate + Geranylgeranyl diphosphate → PPi + pendp in the cytosol. GGTT (EC 2.5.1.81), encoded by (peg.211) or (peg.291) or (peg.349).
- Isopentenyldiphosphate + pendp → PPi + all-trans-Hexaprenyl diphosphate in the cytosol. PPTT (EC 2.5.1.33), encoded by (peg.211) or (peg.291) or (peg.349).
- Isopentenyldiphosphate + all-trans-Hexaprenyl diphosphate → PPi + all-trans-Heptaprenyl diphosphate in the cytosol. trans-hexaprenyltranstransferase (EC 2.5.1.30), encoded by (peg.211) or (peg.291) or (peg.349).
- Isopentenyldiphosphate + all-trans-Heptaprenyl diphosphate → PPi + Farnesylfarnesylgeraniol in the cytosol. rxn12008 (EC 2.5.1.-), encoded by (peg.291) or (peg.349).
- H2O [cytosol] + ATP [cytosol] + ala-L-Thr-L [extracellular] → ADP [cytosol] + Phosphate [cytosol] + H+ [cytosol] + ala-L-Thr-L [cytosol]. Dipeptide transport via ABC system (ala-thr) (EC 3.A.1.5.-), encoded by peg.1765 and peg.1767 and peg.1768.
- H2O + Diisotetradecanoylphosphatidylglycerophosphate → Phosphate + H+ + Diisotetradecanoylphosphatidylglycerol in the cytosol. isotetradecanoyl-Phosphatidylglycerophosphate phosphohydrolase (EC 3.1.3.27), encoded by peg.2082.
- K+ [extracellular] ⇌ K+ [cytosol]. Potassium uptake (EC 1.A.1.-.-), encoded by (peg.145) or (peg.2667).
- AMP + H+ + Triphosphate ⇌ ADP + PPi in the cytosol. adenylate kinase (Inorganic triphosphate) (EC 2.7.4.3), encoded by peg.1504.
- H+ + H2CO3 ⇌ H2O + CO2 in the cytosol. Carbonic acid hydro-lyase (EC 4.2.1.1), encoded by peg.1702.
- H2O [cytosol] + ATP [cytosol] + D-Methionine [extracellular] → ADP [cytosol] + Phosphate [cytosol] + H+ [cytosol] + D-Methionine [cytosol]. D-Methionine-ABC transport (EC 7.4.2.j), encoded by (peg.1189) or (peg.1997) or (peg.313).
- H2O + dUMP → Phosphate + H+ + Deoxyuridine in the cytosol. 5'-nucleotidase (dUMP) (EC 3.1.3.5), encoded by (peg.1306) or (peg.1325) or (peg.1621) or (peg.221) or (peg.686).
- H2O [cytosol] + ATP [cytosol] + ala-L-glu-L [extracellular] → ADP [cytosol] + Phosphate [cytosol] + H+ [cytosol] + ala-L-glu-L [cytosol]. Dipeptide transport via ABC system (ala-glu) (EC 3.A.1.5.-), encoded by peg.1765 and peg.1767 and peg.1768.
- ATP + 1,2-Diacyl-sn-glycerol dihexadec-9-enoyl ⇌ ADP + 1,2-dihexadec-9-enoyl-sn-glycerol 3-phosphate in the cytosol. diacylglycerol kinase (n-C16:1) (EC 2.7.1.107), encoded by peg.122.
- CTP + 1,2-dihexadec-9-enoyl-sn-glycerol 3-phosphate ⇌ PPi + CDP-1,2-dihexadec-9-enoylglycerol in the cytosol. CDP-diacylglycerol synthetase (n-C16:1) (EC 2.7.7.41), encoded by peg.54.
- L-Serine + CDP-1,2-dihexadec-9-enoylglycerol → CMP + H+ + phosphatidylserine dihexadec-9-enoyl in the cytosol. Phosphatidylserine syntase (n-C16:1) (EC 2.7.8.8), encoded by (peg.1482) or (peg.2103).
- 2 H+ + phosphatidylserine dihexadec-9-enoyl ⇌ CO2 + phosphatidylethanolamine dihexadec-9enoyl in the cytosol. Phosphatidylserine decarboxylase (n-C16:1) (EC 4.1.1.65), encoded by peg.2104.
- H2O [cytosol] + ATP [cytosol] + Gly-Gln [extracellular] → ADP [cytosol] + Phosphate [cytosol] + H+ [cytosol] + Gly-Gln [cytosol]. Dipeptide transport via ABC system (gly-gln) (EC 3.6.3.23, 3.A.1.5.-), encoded by peg.1765 and peg.1767 and peg.1768.
- H2O [cytosol] + ATP [cytosol] + gly-pro-L [extracellular] → ADP [cytosol] + Phosphate [cytosol] + H+ [cytosol] + gly-pro-L [cytosol]. Dipeptide transport via ABC system (gly-pro-L) (EC 3.A.1.5.-), encoded by peg.1765 and peg.1767 and peg.1768.
- H2O + gly-pro-L → Glycine + H+ + L-Proline in the cytosol. aminopeptidase, encoded by (peg.2028) or (peg.382) or (peg.408) or (peg.48).
- H2O [cytosol] + ATP [cytosol] + L-Methionine [extracellular] → ADP [cytosol] + Phosphate [cytosol] + L-Methionine [cytosol] + H+ [cytosol]. L-Methionine ABC transport (EC 3.6.3.22), encoded by (peg.1189) or (peg.1997) or (peg.313).
- ITP + Cytidine ⇌ CMP + IDP in the cytosol. ITP:cytidine 5'-phosphotransferase (EC 2.7.1.48), encoded by peg.545.
- H2O + Nicotinate ribonucleotide → Phosphate + H+ + Nicotinate D-ribonucleoside in the cytosol. Nicotinate D-ribonucleotide phosphohydrolase (EC 3.1.3.5), encoded by (peg.1306) or (peg.1325) or (peg.1621) or (peg.686).
- 2 H+ [cytosol] + H2 [cytosol] + Ubiquinone-8 [cytosol] → 2 H+ [extracellular] + Ubiquinol-8 [cytosol]. hydrogenase (ubiquinone-8: 2 protons) (EC 1.18.99.1), encoded by peg.1222 and peg.1225.
- 24 UDP-N-acetylglucosamine + Isotetradecanoyllipoteichoic acid (n=24), linked, unsubstituted ⇌ 24 UDP + Isotetradecanoyllipoteichoic acid (n=24), linked, N-acetyl-D-glucosamine in the cytosol. isotetradecanoyl-lipoteichoic acid synthesis (n=24), linked, N-acetylglucosamine substituted (EC 2.7.8.-), encoded by peg.1969.
- H2O + Nicotinamide ribonucleotide → Phosphate + H+ + N-Ribosylnicotinamide in the cytosol. Nicotinamide ribonucleotide phosphohydrolase (EC 3.1.3.5), encoded by (peg.1306) or (peg.1325) or (peg.1621) or (peg.686).
- H2O [cytosol] + ATP [cytosol] + gly-asn-L [extracellular] → ADP [cytosol] + Phosphate [cytosol] + H+ [cytosol] + gly-asn-L [cytosol]. Dipeptide transport via ABC system (gly-asn) (EC 3.A.1.5.-), encoded by peg.1765 and peg.1767 and peg.1768.
- H2O + PPi → 2 Phosphate + 2 H+ in the cytosol. Pyrophosphate phosphohydrolase (EC 3.6.1.1), encoded by peg.1749.
- 24 UDP-N-acetylglucosamine + Isopentadecanoyllipoteichoic acid (n=24), linked, unsubstituted ⇌ 24 UDP + Isopentadecanoyllipoteichoic acid (n=24), linked, N-acetyl-D-glucosamine in the cytosol. isopentadecanoyl-lipoteichoic acid synthesis (n=24), linked, N-acetylglucosamine substituted (EC 2.7.8.-), encoded by peg.1969.
- ATP + 1,2-Diacyl-sn-glycerol ditetradecanoyl ⇌ ADP + 1,2-ditetradecanoyl-sn-glycerol 3-phosphate in the cytosol. diacylglycerol kinase (n-C14:0) (EC 2.7.1.107), encoded by peg.122.
- CTP + 1,2-ditetradecanoyl-sn-glycerol 3-phosphate ⇌ PPi + CDP-1,2-ditetradecanoylglycerol in the cytosol. CDP-diacylglycerol synthetase (n-C14:0) (EC 2.7.7.41), encoded by peg.54.
- L-Serine + CDP-1,2-ditetradecanoylglycerol → CMP + H+ + phosphatidylserine ditetradecanoyl in the cytosol. Phosphatidylserine syntase (n-C14:0) (EC 2.7.8.8), encoded by (peg.1482) or (peg.2103).
- 2 H+ + phosphatidylserine ditetradecanoyl ⇌ CO2 + phosphatidylethanolamine ditetradecanoyl in the cytosol. Phosphatidylserine decarboxylase (n-C14:0) (EC 4.1.1.65), encoded by peg.2104.
- ATP + CoA + H+ + fa12 → PPi + AMP + fa12coa in the cytosol. FACOAL170(anteiso) (EC 6.2.1.3), encoded by peg.2669.
- H2O [cytosol] + ATP [cytosol] + Cd2+ [cytosol] → ADP [cytosol] + Phosphate [cytosol] + H+ [cytosol] + Cd2+ [extracellular]. cadmium transport out via ABC system (EC 3.6.3.3, 3.6.3.46, 3.A.3.-.-), encoded by (peg.2264) or (peg.2344).
- H2O + Diisopentadecanoylphosphatidylglycerophosphate → Phosphate + H+ + Diisopentadecanoylphosphatidylglycerol in the cytosol. isopentadecanoyl-Phosphatidylglycerophosphate phosphohydrolase (EC 3.1.3.27), encoded by peg.2082.
- UDP-N-acetylglucosamine + Phosphoenolpyruvate ⇌ Phosphate + H+ + UDP-N-acetylglucosamine enolpyruvate in the cytosol. Phosphoenolpyruvate:UDP-N-acetyl-D-glucosamine (EC 2.5.1.7), encoded by peg.1988.
- NADPH + H+ + UDP-N-acetylglucosamine enolpyruvate → NADP + UDP-MurNAc in the cytosol. UDP-N-acetylmuramate:NADP+ oxidoreductase (EC 1.1.1.158, 1.3.1.98), encoded by peg.1065.
- H2O [cytosol] + ATP [cytosol] + Ala-Gln [extracellular] → ADP [cytosol] + Phosphate [cytosol] + H+ [cytosol] + Ala-Gln [cytosol]. Dipeptide transport via ABC system (ala-gln) (EC 3.6.3.23, 3.A.1.5.-), encoded by peg.1765 and peg.1767 and peg.1768.
- ATP + 2 D-Alanine → ADP + Phosphate + H+ + Ala-Ala in the cytosol. D-AlanineD-Alanine ligase (ADP-forming) (EC 6.3.2.4), encoded by peg.2.
- ATP + Ala-Ala + UDP-N-acetylmuramoyl-L-alanyl-D-gamma-glutamyl-meso-2-6-diaminopimelate → ADP + Phosphate + H+ + UDP-N-acetylmuramoyl-L-alanyl-D-glutamyl-6-carboxy-L-lysyl-D-alanyl- D-alanine in the cytosol. UDP-N-acetylmuramoyl-L-alanyl-D-glutamyl-meso-2,6- (EC 6.3.2.15), encoded by peg.1060.
- S-Dihydroorotate + Ubiquinone-8 → Orotate + Ubiquinol-8 in the cytosol. dihydoorotic acid dehydrogenase (quinone8) (EC 1.3.3.1, 1.3.5.2), encoded by peg.574.
- H2O + ATP → ADP + Phosphate + H+ in the cytosol. ATP phosphohydrolase (protein-secreting) (EC 3.6.1.3), spontaneous (no gene).
- H+ + 2-isopropyl-3-oxosuccinate → CO2 + 4MOP in the cytosol. 2-Oxo-4-methyl-3-carboxypentanoate decarboxylation, spontaneous (no gene).
- NAD + CoA + 4MOP ⇌ NADH + CO2 + Isovaleryl-CoA in the cytosol. 4-Methyl-2-oxopentanoate:NAD+ oxidoreductase (EC 1.2.1.25), encoded by GAPFILLING.
- H2O + 5-Hydroxyisourate → CO2 + (R)-Allantoin in the cytosol. rxn04132, spontaneous (no gene).
- H2O + 5-Hydroxyisourate → CO2 + Allantoin in the cytosol. rxn04133, spontaneous (no gene).
- H2O [cytosol] → H2O [extracellular]. H2Ot5, spontaneous (no gene).
- CO2 [extracellular] ⇌ CO2 [cytosol]. CO2 transport via diffusion, spontaneous (no gene).
- O2 [extracellular] ⇌ O2 [cytosol]. O2 transport via diffusion, spontaneous (no gene).
- L-Glutamate5-semialdehyde → H2O + H+ + 1-Pyrroline-5-carboxylate in the cytosol. L-glutamate 5-semialdehyde dehydratase (spontaneous), spontaneous (no gene).
- H+ + 2-Amino-3-oxo-4-phosphonooxybutyrate → CO2 + 3-Amino-2-oxopropyl phosphate in the cytosol. rxn05116, spontaneous (no gene).
- L-2-Amino-6-oxopimelate → H2O + H+ + tetrahydrodipicolinate in the cytosol. rxn03012 (EC 3.5.99.-), spontaneous (no gene).
- H+ + L-2-Amino-acetoacetate → CO2 + Aminoacetone in the cytosol. L-2-amino-3-oxobutanoate decarboxylation (spontaneous), spontaneous (no gene).
- H+ + 5-Hydroxy-2-oxo-4-ureido-2,5-dihydro-1H-imidazole-5-carboxylate → CO2 + (R)-Allantoin in the cytosol. rxn04457, spontaneous (no gene).
- H+ + 5-Hydroxy-2-oxo-4-ureido-2,5-dihydro-1H-imidazole-5-carboxylate → CO2 + Allantoin in the cytosol. rxn04456 (EC 4.1.1.-), spontaneous (no gene).
- 2-Aminoadipate 6-semialdehyde → H2O + H+ + delta1-Piperideine-6-L-carboxylate in the cytosol. 2-Aminoadipate 6-semialdehyde (EC 1.4.1.18), spontaneous (no gene).
- 2-Oxo-6-aminocaproate → H2O + H+ + delta1-Piperideine-2-carboxylate in the cytosol. 6-Amino-2-oxohexanoate cyclation, spontaneous (no gene).
- Urea [extracellular] ⇌ Urea [cytosol]. Urea transport via facilitate diffusion, spontaneous (no gene).
- Cl- [extracellular] ⇌ Cl- [cytosol]. chlorideion transport out via diffusion, encoded by UNIVERSAL.
- H2O [cytosol] + ATP [cytosol] + Mg_Mg [extracellular] → ADP [cytosol] + Phosphate [cytosol] + H+ [cytosol] + Mg_Mg [cytosol]. magnesium transport via ABC system (EC 3.6.3.2, 7.2.2.m), encoded by UNIVERSAL.
- H2O [cytosol] + ATP [cytosol] + fe3 [extracellular] → ADP [cytosol] + Phosphate [cytosol] + H+ [cytosol] + fe3 [cytosol]. Fe3+-ABC transport (EC 3.6.3.30, 7.2.2.e), encoded by UNIVERSAL.
- H2O [cytosol] + ATP [cytosol] + Fe2+ [extracellular] → ADP [cytosol] + Phosphate [cytosol] + H+ [cytosol] + Fe2+ [cytosol]. iron (II) transport via ABC system, encoded by UNIVERSAL.
- Lauroyl-KDO2-lipid IV(A) + Myristoyl-ACP → kdo2-lipid a + ACP in the cytosol. Endotoxin Synthesis (myristoyl transferase) (EC 2.3.1.-), encoded by INITIALGAPFILLING.
- kdo2-lipid a + ADP-L-glycero-D-manno-heptose ⇌ ADP + heptosyl-kdo2-lipidA in the cytosol. heptosyltransferase I (LPS core synthesis) (EC 2.4.1.-), encoded by INITIALGAPFILLING.
- ADP-L-glycero-D-manno-heptose + heptosyl-kdo2-lipidA ⇌ ADP + heptosyl-heptosyl-kdo2-lipidA in the cytosol. heptosyltransferase II (LPS core synthesis) (EC 2.4.1.-), encoded by (peg.1967) or (peg.954 and peg.955) or (peg.959).
- ATP + heptosyl-heptosyl-kdo2-lipidA ⇌ ADP + phospho-heptosyl-heptosyl-kdo2-lipidA in the cytosol. LPS heptose kinase I (LPS core synthesis) (EC 2.7.-.-), encoded by INITIALGAPFILLING.
- ADP-L-glycero-D-manno-heptose + phospho-heptosyl-heptosyl-kdo2-lipidA ⇌ ADP + heptosyl-phospho-heptosyl-heptosyl-kdo2-lipidA in the cytosol. heptosyltransferase III (LPS core synthesis) (EC 2.4.1.-), encoded by INITIALGAPFILLING.
- ATP + heptosyl-phospho-heptosyl-heptosyl-kdo2-lipidA ⇌ ADP + phospho-heptosyl-phospho-heptosyl-heptosyl-kdo2-lipidA in the cytosol. LPS heptose kinase II (LPS core synthesis), encoded by INITIALGAPFILLING.
- CMP-KDO + phospho-heptosyl-phospho-heptosyl-heptosyl-kdo2-lipidA ⇌ CMP + kdo-phospho-heptosyl-phospho-heptosyl-heptosyl-kdo2-lipidA in the cytosol. 3-deoxy-D-manno-octulosonic acid transferase III (LPS core biosynthesis), encoded by INITIALGAPFILLING.
- H2O + NAD + Glycolaldehyde ⇌ NADH + 2 H+ + Glycolate in the cytosol. glycolaldehyde:NAD+ oxidoreductase (EC 1.2.1.21), encoded by GAPFILLING.
- O2 + Glycolate → H2O2 + Glyoxalate in the cytosol. (S)-2-Hydroxy-acid:oxygen 2-oxidoreductase (EC 1.1.3.15), encoded by peg.768.
- PPi + Nicotinate ribonucleotide ⇌ H+ + PRPP + Niacin in the cytosol. Nicotinate D-ribonucleotide:pyrophosphate phosphoribosyltransferase (EC 2.4.2.11), encoded by GAPFILLING.
- PRPP + XAN → PPi + XMP in the cytosol. XMP:pyrophosphate phosphoribosyltransferase (EC 2.4.2.8), encoded by peg.41.
- 3 O2 + 2 ProtoporphyrinogenIX ⇌ 6 H2O + 2 Protoporphyrin in the cytosol. Protoporphyrinogen-IX:oxygen oxidoreductase (EC 1.3.3.4), encoded by GAPFILLING.
- 3 H2O + 7,8-Dihydroneopterin 3'-triphosphate → 3 Phosphate + 3 H+ + Dihydroneopterin in the cytosol. 2-Amino-4-hydroxy-6-(erythro-1,2,3-trihydroxypropyl) (EC 3.1.3.1), encoded by GAPFILLING.
- 2,3-Dihydroxy-3-methylvalerate → H2O + 3MOP in the cytosol. (R)-2,3-Dihydroxy-3-methylpentanoate hydro-lyase (EC 4.2.1.9), encoded by GAPFILLING.
- NAD + CoA + 3MOP ⇌ NADH + CO2 + 2-Methylbutyryl-CoA in the cytosol. (S)-3-methyl-2-oxopentanoate:NAD+ 2-oxidoreductase (EC 1.2.1.25), encoded by GAPFILLING.
- H2O + 5-Amino-6--5-phosphoribitylaminouracil → Phosphate + H+ + 4--1-D-Ribitylamino-5-aminouracil in the cytosol. pyrimidine phosphatase (EC 3.1.3.-), encoded by GAPFILLING.
- H2O [cytosol] + ATP [cytosol] + Mn2+ [extracellular] → ADP [cytosol] + Phosphate [cytosol] + Mn2+ [cytosol] + H+ [cytosol]. Manganese-ABC transport (EC 3.6.3.35, 3.A.1.15.-, 7.2.2.c), encoded by GAPFILLING.
- H2O [cytosol] + ATP [cytosol] + Co2+ [extracellular] → ADP [cytosol] + Phosphate [cytosol] + H+ [cytosol] + Co2+ [cytosol]. Cobalt-ABC transport, encoded by GAPFILLING.
- H2O [cytosol] + ATP [cytosol] + Spermidine [extracellular] → ADP [cytosol] + Phosphate [cytosol] + H+ [cytosol] + Spermidine [cytosol]. Spermidine-ABC transport (EC 3.6.3.31), encoded by GAPFILLING.
- H+ [extracellular] + Thiamin [extracellular] → H+ [cytosol] + Thiamin [cytosol]. Thiamine transport in via proton symport, encoded by GAPFILLING.
- ATP + Thiamin ⇌ AMP + TPP in the cytosol. ATP:thiamin pyrophosphotransferase (EC 2.7.6.2), encoded by GAPFILLING.
- H2O [cytosol] + ATP [cytosol] + Ca2+ [extracellular] → ADP [cytosol] + Phosphate [cytosol] + Ca2+ [cytosol] + H+ [cytosol]. calcium transport via ABC system (EC 3.6.3.-), encoded by GAPFILLING.
- Maltose + Amylotriose ⇌ D-Glucose + Maltotetraose in the cytosol. Amylomaltase (maltotriose) (EC 2.4.1.25, 2.4.1.8, 3.2.1.20), encoded by peg.2215.
- Maltose + Maltotetraose ⇌ D-Glucose + Maltopentaose in the cytosol. Amylomaltase (maltotetraose) (EC 2.4.1.25, 2.4.1.8, 3.2.1.20), encoded by peg.2215.
- Maltose + Maltopentaose ⇌ D-Glucose + Maltohexaose in the cytosol. Amylomaltase (maltopentaose) (EC 2.4.1.25, 2.4.1.8, 3.2.1.20), encoded by peg.2215.
- Maltose + Maltohexaose ⇌ D-Glucose + Maltoheptaose in the cytosol. Amylomaltase (maltohexaose) (EC 2.4.1.25), encoded by peg.2215.
- H2O + ATP + Selenide ⇌ Phosphate + AMP + 2 H+ + Selenophosphate in the cytosol. ATP:selenide, water phosphotransferase (EC 2.7.9.3), encoded by peg.814.
- ATP → PPi + cAMP in the cytosol. ATP pyrophosphate-lyase (cyclizing) (EC 4.6.1.1), encoded by (peg.636) or (peg.724) or (peg.1086).
- H2O [cytosol] + ATP [cytosol] + Cu2+ [extracellular] → ADP [cytosol] + Phosphate [cytosol] + Cu2+ [cytosol] + H+ [cytosol]. Copper transport via ABC system, encoded by (peg.2184) or (peg.2264) or (peg.2344).
- H2O [cytosol] + ATP [cytosol] + Cu2+ [cytosol] → ADP [cytosol] + Phosphate [cytosol] + Cu2+ [extracellular] + H+ [cytosol]. Copper export via ATPase (EC 3.6.3.-, 3.6.3.4, 3.A.3.-.-), encoded by (peg.2184) or (peg.2264) or (peg.2344).